Lysine metabolism in Enterococcus faecalis T16
Subsystem of AGORA2 Enterococcus faecalis T16, a genome-scale metabolic model of Enterococcus faecalis T16, version 2.01. It holds 7 reactions and 7 genes.

1. 4-hydroxy-tetrahydrodipicolinate synthase (4HTHDS)
   L-Aspartate 4-semialdehyde + Pyruvate ⇌ 4-hydroxy-tetrahydrodipicolinate + H2O + H+  (cytosol)
   Genes: 1158662.3.1132.peg or 1158662.3.455.peg

2. 4-hydroxy-tetrahydrodipicolinate reductase (4HTHDR)
   4-hydroxy-tetrahydrodipicolinate + H+ + NADH ⇌ H2O + NAD+ + 2,3,4,5-Tetrahydrodipicolinate  (cytosol)
   Genes: 1158662.3.1437.peg

3. L,L-diaminopimelate aminotransferase (irreversible) (26DAPLLATi)
   L-glutamate + H2O + H+ + 2,3,4,5-Tetrahydrodipicolinate → LL-2,6-Diaminoheptanedioate + 2-Oxoglutarate  (cytosol)
   Genes: 1158662.3.1087.peg

4. diaminopimelate epimerase (DAPE), EC 5.1.1.7
   LL-2,6-Diaminoheptanedioate ⇌ meso-2,6-Diaminoheptanedioate  (cytosol)
   Genes: UMG_RS05495

5. Acetyl-L,L-diaminopimelate aminotransferase (ACEDIPIT), EC 2.6.1.-
   2-Oxoglutarate + N6-Acetyl-LL-2,6-diaminoheptanedioate ⇌ N Acetyl L 2 amino 6 oxopimelate + L-glutamate  (cytosol)
   Genes: 1158662.3.1088.peg

6. N-acetyl-L,L-diaminopimelate deacetylase irreversible (DAPDAi)
   H2O + N6-Acetyl-LL-2,6-diaminoheptanedioate → LL-2,6-Diaminoheptanedioate + Acetate  (cytosol)
   Genes: 1158662.3.408_17.peg

7. lysine decarboxylase (LYSDC), EC 4.1.1.18
   H+ + L-lysine → 1,5-Diaminopentane + CO2  (cytosol)